Hexitol degradation|Calvin-Benson cycle|Formaldehyde assimilation: Ribulose monophosphate pathway|Glycolysis and Gluconeogenesis in an organism or community that the file does not name
Subsystem of MEint10152Balanced (celawson87/reverseEcology), a genome-scale metabolic model of an organism or community that the file does not name. It holds 3 reactions and 2 genes.

- D-fructose-1,6-bisphosphate <-> Glyceraldehyde3-phosphate + Glycerone-phosphate in the cytoplasm. D-Fructose-1,6-bisphosphate D-glyceraldehyde-3-phosphate-lyase (EC 4.1.2.13), encoded by kb|g.236126.CDS.1251 or kb|g.236126.CDS.1903.
- D-fructose-1-phosphate <-> Glycerone-phosphate + D-Glyceraldehyde in the cytoplasm. D-Fructose 1-phosphate D-glyceraldehyde-3-phosphate-lyase (EC 4.1.2.13), encoded by kb|g.236126.CDS.1251 or kb|g.236126.CDS.1903.
- Sedoheptulose 1,7-bisphosphate <-> D-Erythrose4-phosphate + Glycerone-phosphate in the cytoplasm. Sedoheptulose 1,7-bisphosphate D-glyceraldehyde-3-phosphate-lyase (EC 4.1.2.13), encoded by kb|g.236126.CDS.1251 or kb|g.236126.CDS.1903.

Genes: kb|g.236126.CDS.1251, kb|g.236126.CDS.1903